Path2Models BMID000000141585: Biosynthesis of vancomycin group antibiotics
Organism: Corynebacterium pseudotuberculosis 316
1 reaction and 1 gene.
The model assigns no subsystems; reactions are grouped by the KEGG pathway of their KEGG reaction, so a group may be only a fragment of its pathway. Arrows are two-way because the pipeline did not curate directions.

1. dTDPglucose 4,6-hydro-lyase, EC 4.2.1.46
   H2O + dTDP-4-dehydro-6-deoxy-alpha-D-glucose <-> dTDP-alpha-D-glucose  (intracellular)
   Genes: Cp316_0243